One subsystem of KBase model GCF_000009145.1, a genome-scale metabolic model of Nitrosomonas europaea ATCC 19718: 7 reactions and 10 genes.
The model file names no subsystems; reactions are grouped by the subsystem or pathway that their identifiers have in BiGG, VMH, KEGG or MetaCyc, so a group may be only a fragment of its pathway.

1. nitrite transport in via proton symport, reversible
   H+ [extracellular space] + Nitrite [extracellular space] <-> H+ [cytosol] + Nitrite [cytosol]
   Genes: ALW85_RS03555

2. Cadmium-translocating P-type ATPase, EC 3.6.3.3, 3.6.3.46, 3.A.3.-.-
   H2O [cytosol] + ATP [cytosol] + Cd2+ [cytosol] -> ADP [cytosol] + Phosphate [cytosol] + H+ [cytosol] + Cd2+ [extracellular space]
   Genes: ALW85_RS06320 and ALW85_RS05315

3. phosphate-transporting ATPase, EC 3.6.3.27, 3.A.1.7.-, 7.3.2.1
   H2O [cytosol] + ATP [cytosol] + Phosphate [extracellular space] <-> ADP [cytosol] + 2 Phosphate [cytosol] + H+ [cytosol]
   Genes: ALW85_RS05215 and ALW85_RS02805 and ALW85_RS05210 and ALW85_RS05220

4. sulfate-transporting ATPase, EC 3.6.3.25
   H2O [cytosol] + ATP [cytosol] + Sulfate [extracellular space] -> ADP [cytosol] + Phosphate [cytosol] + Sulfate [cytosol] + H+ [cytosol]
   Genes: ALW85_RS03035 and ALW85_RS03045 and ALW85_RS03040

5. ATP phosphohydrolase (ferric-ion-transporting), EC 3.6.3.30, 7.2.2.e
   H2O [cytosol] + ATP [cytosol] + fe3 [extracellular space] -> ADP [cytosol] + Phosphate [cytosol] + H+ [cytosol] + fe3 [cytosol]

6. Mercury (Hg+2) ABC transporter
   H2O [cytosol] + ATP [cytosol] + Hg2+ [cytosol] -> ADP [cytosol] + Phosphate [cytosol] + H+ [cytosol] + Hg2+ [extracellular space]
   Genes: ALW85_RS06320 and ALW85_RS05315

7. thiosulfate transport via ABC system, EC 3.6.3.25, 7.3.2.d
   H2O [cytosol] + ATP [cytosol] + H2S2O3 [extracellular space] -> ADP [cytosol] + Phosphate [cytosol] + H+ [cytosol] + H2S2O3 [cytosol]
   Genes: ALW85_RS03035

Subsystem: Inorganic Ion Transport and Metabolism